Histidine metabolism in Salmonella choleraesuis (strain SC-B67)
Subsystem of Path2Models BMID000000140449, a genome-scale metabolic model of Salmonella choleraesuis (strain SC-B67). It holds 20 reactions and 25 genes.
The model assigns no subsystems; reactions are grouped by the KEGG pathway of their KEGG reaction, so a group may be only a fragment of its pathway. Arrows are two-way because the pipeline did not curate directions.

1. 4-imidazolone-5-propanoate amidohydrolase, EC 3.5.2.7
   H(+) + H2O + 4-Imidazolone-5-propanoate <-> H(+) + N-formimidoyl-L-glutamate(1-)  (intracellular)
   Genes: SC0785 or MetaCyc_GH9O_2729_MONOMER

2. N-Formimino-L-glutamate formiminohydrolase, EC 3.5.3.8
   H2O + N-formimidoyl-L-glutamate(1-) <-> formamide + L-glutamate  (intracellular)
   Genes: SC0786 or MetaCyc_GH9O_2728_MONOMER

3. 5-Amino-2-oxopentanoate:2-oxoglutarate aminotransferase, EC 2.6.1.9
   3-(imidazol-4-yl)-2-oxopropyl phosphate(2-) + L-glutamate <-> L-histidinol phosphate(1-) + 2-oxoglutarate  (intracellular)
   Genes: SC2083 or MetaCyc_GH9O_958_MONOMER

4. R00270
   H(+) + H2O + 4-oxoglutaramate <-> H(+) + NH4(+) + 2-oxoglutarate  (intracellular)

5. L-histidine ammonia-lyase (urocanate-forming), EC 4.3.1.3
   NH4(+) + trans-urocanate <-> L-histidine zwitterion  (intracellular)
   Genes: SC0789 or MetaCyc_GH9O_2725_MONOMER

6. L-histidinal:NAD+ oxidoreductase, EC 1.1.1.23
   H2O + L-histidinal + NAD(+) <-> 2 H(+) + NADH(2-) + L-histidine zwitterion  (intracellular)
   Genes: SC2082 or MetaCyc_GH9O_959_MONOMER

7. S-adenosyl-L-methionine:L-histidine N-methyltransferase, EC 2.1.1.-
   H(+) + S-adenosyl-L-homocysteine + N(pros)-methyl-L-histidine <-> L-histidine zwitterion + S-adenosyl-L-methionine  (intracellular)
   Genes: SC1961

8. L-Histidinol:NAD+ oxidoreductase, EC 1.1.1.23
   H(+) + NADH(2-) + L-histidinal <-> L-histidinol(1+) + NAD(+)  (intracellular)
   Genes: SC2082 or MetaCyc_GH9O_959_MONOMER

9. L-Histidinol-phosphate phosphohydrolase, EC 3.1.3.15
   L-histidinol(1+) + phosphate <-> L-histidinol phosphate(1-) + H2O  (intracellular)
   Genes: SC2084 or MetaCyc_GH9O_957_MONOMER

10. N-Formimino-L-glutamate iminohydrolase, EC 3.5.3.13
   H2O + N-formimidoyl-L-glutamate(1-) <-> N-formyl-L-glutamate(2-) + NH4(+)  (intracellular)

11. N-Formyl-L-glutamate amidohydrolase, EC 3.5.1.68
   formate + L-glutamate <-> N-formyl-L-glutamate(2-) + H2O  (intracellular)

12. R04558, EC 2.4.2.-, 4.1.3.-
   H(+) + D-erythro-1-(imidazol-4-yl)glycerol 3-phosphate(2-) + 5-amino-1-(5-phospho-D-ribosyl)imidazole-4-carboxamide(2-) + L-glutamate <-> 5-[(5-phospho-1-deoxy-D-ribulos-1-ylimino)methylamino]-1-(5-phospho-D-ribosyl)imidazole-4-carboxamide + L-glutamine zwitterion  (intracellular)
   Genes: SC2087 or SC2085 or MetaCyc_GH9O_954_MONOMER or MetaCyc_GH9O_956_MONOMER

13. N-(5'-Phospho-D-ribosylformimino)-5-amino-1- (5''-phospho-D-ribosyl)-4-imidazolecarboxamide ketol-isomerase, EC 5.3.1.16
   1-(5-phospho-D-ribosyl)-5-[(5-phospho-D-ribosylamino)methylideneamino]imidazole-4-carboxamide(4-) <-> 5-[(5-phospho-1-deoxy-D-ribulos-1-ylimino)methylamino]-1-(5-phospho-D-ribosyl)imidazole-4-carboxamide  (intracellular)
   Genes: SC2086 or MetaCyc_GH9O_955_MONOMER

14. 5-Formiminotetrahydrofolate:L-glutamate N-formiminotransferase, EC 2.1.2.5, 4.3.1.4
   L-glutamate + 5-formimidoyltetrahydrofolate(2-) <-> N-formimidoyl-L-glutamate(1-) + (6S)-5,6,7,8-tetrahydrofolate  (intracellular)
   Genes: SC0786

15. 4,5-Dihydro-4-oxo-5-imidazolepropanoate hydro-lyase, EC 4.2.1.49
   H(+) + 4-Imidazolone-5-propanoate <-> H(+) + H2O + trans-urocanate  (intracellular)
   Genes: SC0788 or MetaCyc_GH9O_2726_MONOMER

16. 1-(5-phospho-D-ribosyl)-ATP:diphosphate phospho-alpha-D-ribosyl-transferase, EC 2.4.2.17
   ATP + 5-phosphoribosyl diphosphate <-> diphosphate(3-) + 1-(5-phospho-D-ribosyl)-ATP  (intracellular)
   Genes: SC2081 or MetaCyc_GH9O_960_MONOMER

17. Phosphoribosyl-ATP pyrophosphohydrolase, EC 3.6.1.31
   H(+) + diphosphate(3-) + 1-(5-phosphoribosyl)-5'-AMP <-> 1-(5-phospho-D-ribosyl)-ATP + H2O  (intracellular)
   Genes: SC2088 or MetaCyc_GH9O_953_MONOMER

18. D-erythro-1-(Imidazol-4-yl)glycerol 3-phosphate hydro-lyase, EC 4.2.1.19
   3-(imidazol-4-yl)-2-oxopropyl phosphate(2-) + H2O <-> D-erythro-1-(imidazol-4-yl)glycerol 3-phosphate(2-)  (intracellular)
   Genes: SC2084 or MetaCyc_GH9O_957_MONOMER

19. 1-(5-phospho-D-ribosyl)-AMP 1,6-hydrolase, EC 3.5.4.19
   1-(5-phospho-D-ribosyl)-5-[(5-phospho-D-ribosylamino)methylideneamino]imidazole-4-carboxamide(4-) <-> 1-(5-phosphoribosyl)-5'-AMP + H2O  (intracellular)
   Genes: SC2088 or MetaCyc_GH9O_953_MONOMER

20. R04282
   H(+) + H2O + 4-Imidazolone-5-propanoate <-> H(+) + formyl-isoglutamine  (intracellular)